v4.1.2 (Halion1/dFBA-Y.lipo): Ubiquinone and other terpenoid-quinone biosynthesis
Organism: Yarrowia lipolytica
10 reactions and 11 genes.

1. 2-hexaprenyl-6-methoxyphenol monooxygenase (y000022), EC 1.14.13.-, 2.1.1.114, 2.1.1.201, 2.1.1.64, 2.7.-.-
   2-hexaprenyl-6-methoxyphenol + oxygen => 2-hexaprenyl-6-methoxy-1,4-benzoquinone + H2O  (mitochondrion)
   Genes: YALI0F27247g and YALI0B15664g and YALI0A09042g and YALI0F27313g and YALI0C18205g and YALI0B15884g and YALI0E15224g
   Evidence: PMID 15792955
   Note: Reaction included due to orthology and bidirectional BLAST with S. cerevisiae gene, added by getModelFromHomology, manual curated grRules

2. 2-hexaprenyl-6-methoxy-1,4-benzoquinone methyltransferase (y000021), EC 1.14.13.-, 2.1.1.114, 2.1.1.201, 2.1.1.64, 2.7.-.-
   2-hexaprenyl-6-methoxy-1,4-benzoquinone + S-adenosyl-L-methionine => 2-hexaprenyl-6-methoxy-3-methyl-1,4-benzoquinone + H+ + S-adenosyl-L-homocysteine  (mitochondrion)
   Genes: YALI0F27247g and YALI0B15664g and YALI0A09042g and YALI0F27313g and YALI0C18205g and YALI0B15884g and YALI0E15224g
   Evidence: PMID 15792955
   Note: Reaction included due to orthology and bidirectional BLAST with S. cerevisiae gene, added by getModelFromHomology, manual curated grRules

3. quinone oxidoreductase (y000963), EC 1.14.13.-, 2.1.1.114, 2.1.1.201, 2.1.1.64, 2.7.-.-
   2-hexaprenyl-6-methoxy-3-methyl-1,4-benzoquinone + H+ + NADH + oxygen => 2-hexaprenyl-5-hydroxy-6-methoxy-3-methyl-1,4-benzoquinone + H2O + NAD  (mitochondrion)
   Genes: YALI0F27247g and YALI0B15664g and YALI0A09042g and YALI0F27313g and YALI0C18205g and YALI0B15884g and YALI0E15224g
   Note: Reaction included due to orthology and bidirectional BLAST with S. cerevisiae gene, added by getModelFromHomology, manual curated grRules

4. hexaprenyldihydroxybenzoate methyltransferase (y000532), EC 1.14.13.-, 2.1.1.114, 2.1.1.201, 2.1.1.64, 2.7.-.-
   2-hexaprenyl-5-hydroxy-6-methoxy-3-methyl-1,4-benzoquinone + H+ + S-adenosyl-L-methionine => S-adenosyl-L-homocysteine + ubiquinol-6  (mitochondrion)
   Genes: YALI0F27247g and YALI0B15664g and YALI0A09042g and YALI0F27313g and YALI0C18205g and YALI0B15884g and YALI0E15224g
   Note: Reaction included due to orthology and bidirectional BLAST with S. cerevisiae gene, added by getModelFromHomology, manual curated grRules

5. hydroxybenzoate octaprenyltransferase (y000555), EC 2.5.1.39
   4-hydroxybenzoate + hexaprenyl diphosphate => 3-hexaprenyl-4-hydroxybenzoic acid + diphosphate  (mitochondrion)
   Genes: YALI0F05610g
   Note: Reaction included due to orthology and bidirectional BLAST with S. cerevisiae gene, added by getModelFromHomology

6. S-adenosyl-L-methionine:3-hexaprenyl-4,5-dihydroxylate O-methyltransferase (y000985), EC 1.14.13.-, 2.1.1.114, 2.1.1.201, 2.1.1.64, 2.7.-.-
   3-hexaprenyl-4,5-dihydroxybenzoic acid + S-adenosyl-L-methionine => 3-hexaprenyl-4-hydroxy-5-methoxybenzoic acid + H+ + S-adenosyl-L-homocysteine  (mitochondrion)
   Genes: YALI0F27247g and YALI0B15664g and YALI0A09042g and YALI0F27313g and YALI0C18205g and YALI0B15884g and YALI0E15224g
   Evidence: PMID 15792955
   Note: Reaction included due to orthology and bidirectional BLAST with S. cerevisiae gene, added by getModelFromHomology, manual curated grRules

7. 2-aminoadipate transaminase (y000018), EC 2.6.1.39, 2.6.1.57, 2.6.1.7
   2-oxoadipic acid + L-glutamate <=> 2-oxoglutarate + L-2-aminoadipate  (cytoplasm)
   Genes: YALI0E08360g or YALI0E20977g or YALI0E28787g
   Evidence: PMID 10714900, 19342587
   Note: Reaction included due to orthology and bidirectional BLAST with S. cerevisiae gene, added by getModelFromHomology

8. phenylalanine transaminase (y000851), EC 2.6.1.39, 2.6.1.57
   2-oxoglutarate + L-phenylalanine <=> keto-phenylpyruvate + L-glutamate  (cytoplasm)
   Genes: YALI0E20977g
   Evidence: PMID 9491082, 9491083
   Note: Reaction included due to orthology and bidirectional BLAST with S. cerevisiae gene, added by getModelFromHomology

9. tyrosine transaminase (y001063), EC 2.6.1.39, 2.6.1.57
   3-(4-hydroxyphenyl)pyruvate + L-glutamate <=> 2-oxoglutarate + L-tyrosine  (cytoplasm)
   Genes: YALI0E20977g
   Evidence: PMID 9491082, 9491083
   Note: Reaction included due to orthology and bidirectional BLAST with S. cerevisiae gene, added by getModelFromHomology

10. tryptophan transaminase (y001056), EC 2.6.1.39, 2.6.1.57
   2-oxoglutarate + L-tryptophan => indole-3-pyruvate + L-glutamate  (cytoplasm)
   Genes: YALI0E20977g
   Evidence: PMID 9491082, 9491083
   Note: Reaction included due to orthology and bidirectional BLAST with S. cerevisiae gene, added by getModelFromHomology

Genes: YALI0E08360g, YALI0E20977g, YALI0E28787g, YALI0F27247g, YALI0B15664g, YALI0A09042g, YALI0F27313g, YALI0C18205g, YALI0B15884g, YALI0E15224g, YALI0F05610g